Cardiolipin Biosynthesis CL(i-12:0/14:0/i-18:0/18:2(9Z,11Z)) (SMP0310346)

Organism: Mus musculus
Category: Metabolite Pathway / Metabolic

Description:
Cardiolipin (CL) is an important component of the inner mitochondrial membrane where it constitutes about 20% of the total lipid composition. It is essential for the optimal function of numerous enzymes that are involved in mitochondrial energy metabolism (Wikipedia). Cardiolipin biosynthesis occurs mainly in the mitochondria, but there also exists an alternative synthesis route for CDP-diacylglycerol that takes place in the endoplasmic reticulum. This second route may supplement this pathway. All membrane-localized enzymes are coloured dark green in the image. First, dihydroxyacetone phosphate (or glycerone phosphate) from glycolysis is used by the cytosolic enzyme glycerol-3-phosphate dehydrogenase [NAD(+)] to synthesize sn-glycerol 3-phosphate. Second, the mitochondrial outer membrane enzyme glycerol-3-phosphate acyltransferase esterifies an acyl-group to the sn-1 position of sn-glycerol 3-phosphate to form 1-acyl-sn-glycerol 3-phosphate (lysophosphatidic acid or LPA). Third, the enzyme 1-acyl-sn-glycerol-3-phosphate acyltransferase converts LPA into phosphatidic acid (PA or 1,2-diacyl-sn-glycerol 3-phosphate) by esterifying an acyl-group to the sn-2 position of the glycerol backbone. PA is then transferred to the inner mitochondrial membrane to continue cardiolipin synthesis. Fourth, magnesium-dependent phosphatidate cytidylyltransferase catalyzes the conversion of PA into CDP-diacylglycerol. Fifth, CDP-diacylglycerol--glycerol-3-phosphate 3-phosphatidyltransferase synthesizes phosphatidylglycerophosphate (PGP). Sixth, phosphatidylglycerophosphatase and protein-tyrosine phosphatase dephosphorylates PGP to form phosphatidylglycerol (PG). Last, cardiolipin synthase catalyzes the synthesis of cardiolipin by transferring a phosphatidyl group from a second CDP-diacylglycerol to PG. It requires a divalent metal cation cofactor.

References:
PMID 3027100, PMID 3755721, PMID 3015943, PMID 1721057, PMID 16682971, PMID 16141072